One subsystem of SRR9275431.asm1 (Gibbons-Lab/2021_microbiome_course_data), a genome-scale metabolic model of an organism or community that the file does not name: 46 reactions and 19 genes.
The model file names no subsystems; reactions are grouped by the subsystem or pathway that their identifiers have in BiGG, VMH, KEGG or MetaCyc, so a group may be only a fragment of its pathway.

reaction | equation | compartment | EC | gene rule | PMID
Adenylate kinase (Inorganic triphosphate) | AMP + Inorganic triphosphate <=> ADP + Diphosphate | cytosol | 2.7.4.3 | k141_2_189 | -
Adenylate kinase (Inorganic triphosphate) | AMP + Inorganic triphosphate <=> ADP + Diphosphate | cytosol | - | k141_2_189 | -
NCAIR synthetase and NCAIR mutase | 5-amino-1-(5-phospho-D-ribosyl)imidazole + ATP + Bicarbonate => 5-amino-1-(5-phospho-D-ribosyl)imidazole-4-carboxylate + ADP + H+ + Phosphate | cytosol | - | k141_71_75 | -
Aspartate carbamoyltransferase | L-Aspartate + Carbamoyl phosphate => N-Carbamoyl-L-aspartate + H+ + Phosphate | cytosol | - | k141_129_145 | -
ATP pyridoxal 5'-phosphotransferase | ATP + Pyridoxamine => ADP + Pyridoxamine 5'-phosphate + H+ | cytosol | - | k141_129_48 | -
DTTP cytidine 5'-phosphotransferase | Cytidine + DTTP <=> CMP + DTDP + H+ | cytosol | - | k141_33_162 | -
CMP deaminase | CMP + H2O + H+ => Ammonium + UMP | cytosol | 3.5.4.12 | k141_2_63 or k141_80_38 | -
CTP synthase  NH3 | ATP + Ammonium + UTP => ADP + CTP + 2 H+ + Phosphate | cytosol | 6.3.4.2 | k141_117_8 | -
Cytidine kinase (ATP) | ATP + Cytidine => ADP + CMP + H+ | cytosol | - | k141_33_162 | -
Cytidine kinase (GTP) | Cytidine + GTP => CMP + GDP + H+ | cytosol | - | k141_33_162 | -
Cytidylate kinase (dCMP,dGTP) | Cytidine + DGTP <=> CMP + DGDP + H+ | cytosol | - | k141_33_162 | -
DATP cytidine 5'-phosphotransferase | Cytidine + DATP => CMP + DADP + H+ | cytosol | - | k141_33_162 | -
DATP uridine 5'-phosphotransferase | DATP + Uridine => DADP + UMP + H+ | cytosol | - | k141_33_162 | -
DCTP cytidine 5'-phosphotransferase | Cytidine + DCTP => CMP + DCDP + H+ | cytosol | - | k141_33_162 | -
DGTP uridine 5'-phosphotransferase | DGTP + Uridine => DGDP + UMP + H+ | cytosol | - | k141_33_162 | -
Dihydoorotic acid dehydrogenase NAD | (S)-Dihydroorotate + Nicotinamide adenine dinucleotide => H+ + Nicotinamide adenine dinucleotide - reduced + Orotate | cytosol | - | k141_138_63 or (k141_79_35 and k141_79_36) | -
Deoxyribokinase | ATP + Deoxyribose => 2-Deoxy-D-ribose 5-phosphate + ADP + H+ | cytosol | - | k141_22_38 | -
DTTP uridine 5'-phosphotransferase | DTTP + Uridine => DTDP + UMP + H+ | cytosol | - | k141_33_162 | -
DUTP cytidine 5'-phosphotransferase | Cytidine + DUTP => CMP + DUDP + H+ | cytosol | - | k141_33_162 | -
DUTP uridine 5'-phosphotransferase | DUTP + Uridine => DUDP + UMP + H+ | cytosol | - | k141_33_162 | -
Glutamyl-tRNA synthetase | ATP + L-Glutamate + TRNA (Glu) => AMP + L-Glutamyl-tRNA(Glu) + Diphosphate | cytosol | - | k141_89_22 | -
5-Methylcytosine aminohydrolase | 5-Methylcytosine + H2O + H+ => Ammonium + Thymine | cytosol | 3.5.4.1 | k141_38_98 | -
Nucleoside triphosphate pyrophosphorylase (ditp) | DITP(4-) + H2O => DIMP C10H12N4O7P + Diphosphate + H+ | cytosol | - | k141_7_7 | -
Nucleoside triphosphate pyrophosphorylase (xtp) | H2O + XTP => Diphosphate + Xanthosine 5'-phosphate + H+ | cytosol | - | k141_7_7 | -
Nucleoside triphosphate pyrophosphorylase (dgtp) | DGTP + H2O => DGMP + Diphosphate + H+ | cytosol | - | k141_7_7 | -
Nucleoside triphosphate pyrophosphorylase (gtp) | GTP + H2O => GMP + Diphosphate + H+ | cytosol | - | k141_7_7 | -
Nucleoside triphosphate pyrophosphorylase (utp) | H2O + UTP => Diphosphate + UMP + H+ | cytosol | - | k141_7_7 | -
Nucleoside triphosphate pyrophosphorylase (itp) | H2O + ITP => IMP + Diphosphate + H+ | cytosol | - | k141_7_7 | -
Purine-nucleoside phosphorylase (Adenosine) | Adenosine + Phosphate <=> Adenine + Alpha-D-Ribose 1-phosphate | cytosol | - | k141_156_41 | -
Purine-nucleoside phosphorylase (Deoxyadenosine) | Deoxyadenosine + Phosphate <=> 2-Deoxy-D-ribose 1-phosphate + Adenine | cytosol | - | k141_156_41 | -
Deoxyuridine phosphorylase | Deoxyuridine + Phosphate <=> 2-Deoxy-D-ribose 1-phosphate + Uracil | cytosol | - | k141_156_41 | -
Purine-nucleoside phosphorylase (Deoxyguanosine) | Deoxyguanosine + Phosphate <=> 2-Deoxy-D-ribose 1-phosphate + Guanine | cytosol | - | k141_156_41 | -
Purine-nucleoside phosphorylase (Deoxyinosine) | Deoxyinosine + Phosphate <=> 2-Deoxy-D-ribose 1-phosphate + Hypoxanthine | cytosol | - | k141_156_41 | -
Purine-nucleoside phosphorylase (Inosine) | Inosine + Phosphate <=> Hypoxanthine + Alpha-D-Ribose 1-phosphate | cytosol | - | k141_156_41 | -
Purine-nucleoside phosphorylase (Xanthosine) | Phosphate + Xanthosine <=> Alpha-D-Ribose 1-phosphate + Xanthine | cytosol | - | k141_156_41 | -
Purine-nucleoside phosphorylase (Guanosine) | Guanosine + Phosphate => Guanine + Alpha-D-Ribose 1-phosphate | cytosol | - | k141_156_41 | -
Thymidine kinase (ATP:thymidine) | ATP + Thymidine => ADP + DTMP + H+ | cytosol | - | k141_38_59 | -
UTP cytidine 5'-phosphotransferase | Cytidine + UTP => CMP + UDP + H+ | cytosol | - | k141_33_162 | -
DCTP uridine 5'-phosphotransferase | DCTP + Uridine => DCDP + UMP + H+ | cytosol | - | k141_33_162 | -
UTP uridine 5'-phosphotransferase | Uridine + UTP => UDP + UMP + H+ | cytosol | - | k141_33_162 | -
Uridine kinase (ATP:Uridine) | ATP + Uridine => ADP + UMP + H+ | cytosol | - | k141_33_162 | -
Uridine kinase (GTP:Uridine) | GTP + Uridine => GDP + UMP + H+ | cytosol | - | k141_33_162 | -
Uridine kinase (ITP:Uridine) | ITP + Uridine => IDP + UMP + H+ | cytosol | - | k141_33_162 | -
ITP cytidine 5'-phosphotransferase | Cytidine + ITP => CMP + IDP + H+ | cytosol | - | k141_94_77 | -
Deoxyuridine kinase (ATP:Deoxyuridine) | ATP + Deoxyuridine => ADP + DUMP + H+ | cytosol | - | k141_38_59 | -
5'-nucleotidase (dUMP) | DUMP + H2O => Deoxyuridine + Phosphate | cytosol | - | k141_38_59 or k141_71_13 | -

Genes: k141_2_189, k141_71_75, k141_129_145, k141_129_48, k141_33_162, k141_2_63, k141_80_38, k141_117_8, k141_138_63, k141_79_35, k141_79_36, k141_22_38, k141_38_59, k141_156_41, k141_89_22, k141_38_98, k141_71_13, k141_7_7, k141_94_77

Subsystem: Nucleotide Metabolism